A KEGG organism pathway
Organism: Mycolicibacterium thermoresistibile (Prokaryotes > Bacteria > Actinomycetota > Mycolicibacterium)
Projected from a reference pathway through KEGG orthologs, so not all of it need apply to this organism.

Reaction sequence 1
Step 1: beta-D-Glucose 6-phosphate => D-Glucono-1,5-lactone 6-phosphate. beta-D-Glucose 6-phosphate + NADP+ <=> D-Glucono-1,5-lactone 6-phosphate + NADPH + H+ (R02736, EC 1.1.1.363, 1.1.1.49). Catalysed by glucose-6-phosphate 1-dehydrogenase: zwf (4412656_02517). Alternatively: beta-D-Glucose 6-phosphate + NAD+ <=> D-Glucono-1,5-lactone 6-phosphate + NADH + H+ (R10907, EC 1.1.1.363). Catalysed by glucose-6-phosphate 1-dehydrogenase: zwf.
Step 2: D-Glucono-1,5-lactone 6-phosphate => 6-Phospho-D-gluconate. D-Glucono-1,5-lactone 6-phosphate + H2O <=> 6-Phospho-D-gluconate (R02035, EC 3.1.1.31). Catalysed by 6-phosphogluconolactonase: pgl (4412656_02519).
Step 3: 6-Phospho-D-gluconate => D-Ribulose 5-phosphate. 6-Phospho-D-gluconate + NADP+ <=> D-Ribulose 5-phosphate + CO2 + NADPH + H+ (R01528, EC 1.1.1.44). Catalysed by 6-phosphogluconate dehydrogenase: gnd (4412656_00003), gnd2 (4412656_01046), yqjI (4412656_02259). Alternatively: 6-Phospho-D-gluconate + NAD+ <=> D-Ribulose 5-phosphate + CO2 + NADH + H+ (R10221, EC 1.1.1.343). Catalysed by 6-phosphogluconate dehydrogenase: gnd, gnd2, yqjI.
Step 4: D-Ribulose 5-phosphate <=> D-Xylulose 5-phosphate (R01529, EC 5.1.3.1). Catalysed by ribulose-phosphate 3-epimerase: rpe (4412656_02565).
Step 5: From the product of step 3: D-Ribulose 5-phosphate <=> D-Ribose 5-phosphate. D-Ribose 5-phosphate <=> D-Ribulose 5-phosphate (R01056, EC 5.3.1.6). Catalysed by ribose 5-phosphate isomerase B: rpiB (4412656_02880).
Step 6: D-Ribose 5-phosphate + D-Xylulose 5-phosphate <=> Sedoheptulose 7-phosphate + D-Glyceraldehyde 3-phosphate. Sedoheptulose 7-phosphate + D-Glyceraldehyde 3-phosphate <=> D-Ribose 5-phosphate + D-Xylulose 5-phosphate (R01641, EC 2.2.1.1). Catalysed by transketolase: tkt (4412656_02515).
Step 7: Sedoheptulose 7-phosphate + D-Glyceraldehyde 3-phosphate <=> D-Erythrose 4-phosphate + D-Fructose 6-phosphate (R08575, EC 2.2.1.2). Catalysed by transaldolase: tal_2 (4412656_01045), tal_3 (4412656_02516).
Step 8: D-Erythrose 4-phosphate + D-Xylulose 5-phosphate <=> D-Fructose 6-phosphate + D-Glyceraldehyde 3-phosphate. D-Fructose 6-phosphate + D-Glyceraldehyde 3-phosphate <=> D-Erythrose 4-phosphate + D-Xylulose 5-phosphate (R01067, EC 2.2.1.1). Catalysed by transketolase: tkt.
Step 9: D-Fructose 6-phosphate <=> alpha-D-Glucose 6-phosphate. alpha-D-Glucose 6-phosphate <=> D-Fructose 6-phosphate (R13199, EC 5.3.1.9). Catalysed by glucose-6-phosphate isomerase: pgi_1 (4412656_01047), pgi_2 (4412656_03784).
Step 10: alpha-D-Glucose 6-phosphate <=> beta-D-Glucose 6-phosphate (R02739, EC 5.3.1.9). Catalysed by glucose-6-phosphate isomerase: pgi_1, pgi_2.

Reaction sequence 2
Step 1: alpha-D-Glucose => alpha-D-Glucose 6-phosphate. ATP + alpha-D-Glucose <=> ADP + alpha-D-Glucose 6-phosphate (R01786, EC 2.7.1.2). Catalysed by glucokinase: glkA (4412656_00871). Alternatively: Polyphosphate + alpha-D-Glucose <=> Polyphosphate + alpha-D-Glucose 6-phosphate (R02189, EC 2.7.1.63). Catalysed by polyphosphate glucokinase: ppgK (4412656_02723).
Step 2: alpha-D-Glucose 6-phosphate <=> D-Fructose 6-phosphate. Reaction R13199 (pgi_1, pgi_2), as in step 9 of reaction sequence 1.
Step 3: D-Fructose 6-phosphate => D-Fructose 1,6-bisphosphate. ATP + D-Fructose 6-phosphate <=> ADP + D-Fructose 1,6-bisphosphate (R00756, EC 2.7.1.11). Catalysed by 6-phosphofructokinase 2: pfkB_1 (4412656_02671); ATP-dependent phosphofructokinase / diphosphate-dependent phosphofructokinase: pfkA (4412656_01540).
Step 4: D-Fructose 1,6-bisphosphate <=> Glycerone phosphate + D-Glyceraldehyde 3-phosphate (R01068, EC 4.1.2.13). Catalysed by fructose-bisphosphate aldolase, class I: fda (4412656_02081).
Step 5: Glycerone phosphate <=> D-Glyceraldehyde 3-phosphate. D-Glyceraldehyde 3-phosphate <=> Glycerone phosphate (R01015, EC 5.3.1.1). Catalysed by triosephosphate isomerase (TIM): tpiA (4412656_02547).
Step 6: D-Glyceraldehyde 3-phosphate <=> 3-Phospho-D-glyceroyl phosphate. D-Glyceraldehyde 3-phosphate + Orthophosphate + NAD+ <=> 3-Phospho-D-glyceroyl phosphate + NADH + H+ (R01061, EC 1.2.1.12). Catalysed by glyceraldehyde 3-phosphate dehydrogenase (phosphorylating): gapA (4412656_02549).
Step 7: 3-Phospho-D-glyceroyl phosphate <=> 3-Phospho-D-glycerate. ATP + 3-Phospho-D-glycerate <=> ADP + 3-Phospho-D-glyceroyl phosphate (R01512, EC 2.7.2.3). Catalysed by phosphoglycerate kinase: pgk (4412656_02548).
Step 8: 3-Phospho-D-glycerate <=> 2-Phospho-D-glycerate. 2-Phospho-D-glycerate <=> 3-Phospho-D-glycerate (R01518, EC 5.4.2.11). Catalysed by 2,3-bisphosphoglycerate-dependent phosphoglycerate mutase: gpmA (4412656_00585).
Step 9: 2-Phospho-D-glycerate <=> Phosphoenolpyruvate. 2-Phospho-D-glycerate <=> Phosphoenolpyruvate + H2O (R00658, EC 4.2.1.11). Catalysed by enolase 1/2/3: eno (4412656_03625).
Step 10: Phosphoenolpyruvate => Pyruvate. ATP + Pyruvate <=> ADP + Phosphoenolpyruvate (R00200, EC 2.7.1.40). Catalysed by pyruvate kinase: pyk (4412656_02042).

Reaction sequence 3
Step 1: Acetyl-CoA + Oxaloacetate <=> Citrate. Citrate + CoA <=> Acetyl-CoA + H2O + Oxaloacetate (R00351, EC 2.3.3.1). Catalysed by citrate synthase: gltA2 (4412656_03858), citA (4412656_03861).
Step 2: Citrate => Isocitrate. Citrate <=> cis-Aconitate + H2O (R01325, EC 4.2.1.3). Catalysed by aconitate hydratase A / 2-methylisocitrate dehydratase: acnA (4412656_02442). Then: Isocitrate <=> cis-Aconitate + H2O (R01900, EC 4.2.1.3). Catalysed by aconitate hydratase A / 2-methylisocitrate dehydratase: acnA. Alternatively: Citrate <=> Isocitrate (R01324, EC 4.2.1.3). Catalysed by aconitate hydratase A / 2-methylisocitrate dehydratase: acnA.
Step 3: Isocitrate => 2-Oxoglutarate. Isocitrate + NADP+ <=> Oxalosuccinate + NADPH + H+ (R01899, EC 1.1.1.42). Catalysed by isocitrate dehydrogenase: icd2 (4412656_01098). Then: Oxalosuccinate <=> 2-Oxoglutarate + CO2 (R00268, EC 1.1.1.42). Catalysed by isocitrate dehydrogenase: icd2. Alternatively: Isocitrate + NADP+ <=> 2-Oxoglutarate + CO2 + NADPH + H+ (R00267, EC 1.1.1.42). Catalysed by isocitrate dehydrogenase: icd2.
Step 4: 2-Oxoglutarate + Enzyme N6-(lipoyl)lysine => [Dihydrolipoyllysine-residue succinyltransferase] S-succinyldihydrolipoyllysine. 2-Oxoglutarate + Thiamin diphosphate <=> 3-Carboxy-1-hydroxypropyl-ThPP + CO2 (R00621, EC 1.2.4.2). Catalysed by multifunctional 2-oxoglutarate metabolism enzyme: kgd (4412656_03355). Then: 3-Carboxy-1-hydroxypropyl-ThPP + Enzyme N6-(lipoyl)lysine <=> [Dihydrolipoyllysine-residue succinyltransferase] S-succinyldihydrolipoyllysine + Thiamin diphosphate (R03316, EC 1.2.4.2). Catalysed by multifunctional 2-oxoglutarate metabolism enzyme: kgd. Alternatively: 2-Oxoglutarate + Enzyme N6-(lipoyl)lysine <=> [Dihydrolipoyllysine-residue succinyltransferase] S-succinyldihydrolipoyllysine + CO2 (R01700, EC 1.2.4.2). Catalysed by multifunctional 2-oxoglutarate metabolism enzyme: kgd.
Step 5: [Dihydrolipoyllysine-residue succinyltransferase] S-succinyldihydrolipoyllysine => Succinyl-CoA + Enzyme N6-(dihydrolipoyl)lysine. Succinyl-CoA + Enzyme N6-(dihydrolipoyl)lysine <=> CoA + [Dihydrolipoyllysine-residue succinyltransferase] S-succinyldihydrolipoyllysine (R02570, EC 2.3.1.61). Catalysed by multifunctional 2-oxoglutarate metabolism enzyme: kgd.
Step 6: Enzyme N6-(dihydrolipoyl)lysine => Enzyme N6-(lipoyl)lysine. Enzyme N6-(dihydrolipoyl)lysine + NAD+ <=> Enzyme N6-(lipoyl)lysine + NADH + H+ (R07618, EC 1.8.1.4). Catalysed by dihydrolipoyl dehydrogenase: lpd (4412656_00559).
* Alternative to steps 4-5: 2-Oxoglutarate <=> Succinyl-CoA. 2 Reduced ferredoxin + Succinyl-CoA + CO2 + 2 H+ <=> 2 Oxidized ferredoxin + 2-Oxoglutarate + CoA (R01197, EC 1.2.7.11, 1.2.7.3). Catalysed by 2-oxoglutarate/2-oxoacid ferredoxin oxidoreductase subunit alpha: 4412656_02870; 2-oxoglutarate/2-oxoacid ferredoxin oxidoreductase subunit beta: 4412656_02869.
Step 7: Succinyl-CoA <=> Succinate. ATP + Succinate + CoA <=> ADP + Orthophosphate + Succinyl-CoA (R00405, EC 6.2.1.5). Catalysed by succinyl-CoA synthetase alpha subunit: sucD (4412656_03773); succinyl-CoA synthetase beta subunit: sucC (4412656_03774).
Step 8: Succinate <=> Fumarate. Quinone + Succinate <=> Hydroquinone + Fumarate (R02164, EC 1.3.5.1). Catalysed by succinate dehydrogenase flavoprotein subunit: sdhA_1 (4412656_00266), sdhA_2 (4412656_01110); succinate dehydrogenase iron-sulfur subunit: frdB (4412656_00265), sdhB (4412656_01109); succinate dehydrogenase cytochrome b subunit: 4412656_01112; succinate dehydrogenase membrane anchor subunit: 4412656_01111.
Step 9: Fumarate <=> (S)-Malate. (S)-Malate <=> Fumarate + H2O (R01082, EC 4.2.1.2). Catalysed by fumarate hydratase, class II: fumC (4412656_03546).
Step 10: (S)-Malate => Oxaloacetate. (S)-Malate + Quinone <=> Oxaloacetate + Hydroquinone (R00361, EC 1.1.5.4). Catalysed by malate dehydrogenase (quinone): mqo (4412656_01682).

Reaction sequence 4
Step 1: Glycine + Lipoylprotein <=> [Protein]-S8-aminomethyldihydrolipoyllysine + CO2 (R03425, EC 1.4.4.2). Catalysed by glycine cleavage system P protein (glycine dehydrogenase): gcvP (4412656_02248).
Step 2: [Protein]-S8-aminomethyldihydrolipoyllysine + Tetrahydrofolate <=> Dihydrolipoylprotein + 5,10-Methylenetetrahydrofolate + Ammonia (R04125, EC 2.1.2.10). Catalysed by glycine cleavage system T protein (aminomethyltransferase): gcvT (4412656_01827).
Step 3: Dihydrolipoylprotein => Lipoylprotein. Dihydrolipoylprotein + NAD+ <=> Lipoylprotein + NADH + H+ (R03815, EC 1.8.1.4). Catalysed by dihydrolipoyl dehydrogenase: lpd.
Step 4: From the substrate of step 2: Glycine + Tetrahydrofolate => Ammonia + 5,10-Methylenetetrahydrofolate. Glycine + Tetrahydrofolate + NAD+ <=> 5,10-Methylenetetrahydrofolate + Ammonia + CO2 + NADH + H+ (R01221, EC 1.4.1.27). Catalysed by glycine cleavage system P protein (glycine dehydrogenase): gcvP; dihydrolipoyl dehydrogenase: lpd; glycine cleavage system T protein (aminomethyltransferase): gcvT; glycine cleavage system H protein: gcvH (4412656_02243).

Reaction sequence 5
Step 1: 3-Phospho-D-glycerate => 3-Phosphonooxypyruvate. 3-Phospho-D-glycerate + NAD+ <=> 3-Phosphonooxypyruvate + NADH + H+ (R01513, EC 1.1.1.95). Catalysed by D-3-phosphoglycerate dehydrogenase / 2-oxoglutarate reductase: ghrB (4412656_01295), serA_2 (4412656_01551).
Step 2: 3-Phosphonooxypyruvate => O-Phospho-L-serine. O-Phospho-L-serine + 2-Oxoglutarate <=> 3-Phosphonooxypyruvate + L-Glutamate (R04173, EC 2.6.1.52). Catalysed by phosphoserine aminotransferase: serC (4412656_03865).
Step 3: O-Phospho-L-serine => L-Serine. O-Phospho-L-serine + H2O <=> L-Serine + Orthophosphate (R00582, EC 3.1.3.3). Catalysed by phosphoserine phosphatase: serB2 (4412656_01497).

Reaction sequence 6
Step 1: Propanoyl-CoA => (S)-Methylmalonyl-CoA. ATP + Propanoyl-CoA + HCO3- <=> ADP + Orthophosphate + (S)-Methylmalonyl-CoA (R01859, EC 6.4.1.3). Catalysed by acetyl-CoA/propionyl-CoA/long-chain acyl-CoA carboxylase, biotin carboxylase, biotin carboxyl carrier protein: accC_2 (4412656_01168); acetyl-CoA/propionyl-CoA carboxylase carboxyl transferase subunit: accD6 (4412656_01784); propionyl-CoA/long-chain acyl-CoA carboxylase carboxyl transferase subunit: accD5_1 (4412656_01173); acyl-CoA carboxylase epsilon subunit: 4412656_01172.
Step 2: (S)-Methylmalonyl-CoA => (R)-Methylmalonyl-CoA. (R)-Methylmalonyl-CoA <=> (S)-Methylmalonyl-CoA (R02765, EC 5.1.99.1). Catalysed by methylmalonyl-CoA/ethylmalonyl-CoA epimerase: 4412656_03155.
Step 3: (R)-Methylmalonyl-CoA <=> Succinyl-CoA (R00833, EC 5.4.99.2). Catalysed by methylmalonyl-CoA mutase: mutA (4412656_01976), mutB (4412656_01977); methylmalonyl-CoA mutase, N-terminal domain: scpA_3 (4412656_03122); methylmalonyl-CoA mutase, C-terminal domain: scpA_2 (4412656_03121).

Reaction sequence 7
Step 1: L-Serine => O-Acetyl-L-serine. L-Serine + Acetyl-CoA <=> O-Acetyl-L-serine + CoA (R00586, EC 2.3.1.30). Catalysed by serine O-acetyltransferase: cysE (4412656_02826).
Step 2: O-Acetyl-L-serine + Hydrogen sulfide => L-Cysteine. O-Acetyl-L-serine + Hydrogen sulfide <=> L-Cysteine + Acetate (R00897, EC 2.5.1.47). Catalysed by cysteine synthase: cysK1 (4412656_02825), cysK (4412656_04284).

Reaction sequence 8
Step 1: Acetyl-CoA <=> Acetyl phosphate. Acetyl-CoA + Orthophosphate <=> CoA + Acetyl phosphate (R00230, EC 2.3.1.8). Catalysed by phosphate acetyltransferase: pta (4412656_00483).
Step 2: Acetyl phosphate <=> Acetate. ATP + Acetate <=> ADP + Acetyl phosphate (R00315, EC 2.7.2.1). Catalysed by acetate kinase: ackA (4412656_00484).

Reaction sequence 9 (genes listed for only part of it)
Step 1: CO2 + D-Ribulose 1,5-bisphosphate => 3-Phospho-D-glycerate. Reaction R00024. No gene is listed for this step.
Step 2: 3-Phospho-D-glycerate <=> 3-Phospho-D-glyceroyl phosphate. Reaction R01512 (pgk), as in step 7 of reaction sequence 2.
Step 3: 3-Phospho-D-glyceroyl phosphate <=> D-Glyceraldehyde 3-phosphate. Reaction R01061 (gapA), as in step 6 of reaction sequence 2.
Step 4: D-Glyceraldehyde 3-phosphate <=> Glycerone phosphate. Reaction R01015 (tpiA), as in step 5 of reaction sequence 2.
Step 5: D-Glyceraldehyde 3-phosphate + Glycerone phosphate <=> D-Fructose 1,6-bisphosphate. Reaction R01068 (fda), as in step 4 of reaction sequence 2.
Step 6: D-Fructose 1,6-bisphosphate => D-Fructose 6-phosphate. D-Fructose 1,6-bisphosphate + H2O <=> D-Fructose 6-phosphate + Orthophosphate (R00762, EC 3.1.3.11). Catalysed by fructose-1,6-bisphosphatase II: glpX (4412656_03545).
Step 7: D-Fructose 6-phosphate + D-Glyceraldehyde 3-phosphate <=> D-Erythrose 4-phosphate + D-Xylulose 5-phosphate. Reaction R01067 (tkt), as in step 8 of reaction sequence 1.
Step 8: D-Erythrose 4-phosphate + Glycerone phosphate => Sedoheptulose 1,7-bisphosphate. Sedoheptulose 1,7-bisphosphate <=> Glycerone phosphate + D-Erythrose 4-phosphate (R01829, EC 4.1.2.13). Catalysed by fructose-bisphosphate aldolase, class I: fda.
Step 9: From the product of step 7: D-Erythrose 4-phosphate + D-Fructose 6-phosphate <=> Sedoheptulose 7-phosphate + D-Glyceraldehyde 3-phosphate. Reaction R08575 (tal_2, tal_3), as in step 7 of reaction sequence 1.
Step 10: From the product of step 8: Sedoheptulose 1,7-bisphosphate => Sedoheptulose 7-phosphate. Reaction R01845. No gene is listed for this step.
Step 11: Sedoheptulose 7-phosphate + D-Glyceraldehyde 3-phosphate <=> D-Ribose 5-phosphate + D-Xylulose 5-phosphate. Reaction R01641 (tkt), as in step 6 of reaction sequence 1.
Step 12: D-Ribose 5-phosphate <=> D-Ribulose 5-phosphate. Reaction R01056 (rpiB), as in step 5 of reaction sequence 1.
Step 13: From the product of step 11: D-Xylulose 5-phosphate <=> D-Ribulose 5-phosphate. Reaction R01529 (rpe), as in step 4 of reaction sequence 1.
Step 14: D-Ribulose 5-phosphate => D-Ribulose 1,5-bisphosphate. Reaction R01523. No gene is listed for this step.

Reaction sequence 10 (genes listed for only part of it)
Step 1: Acetyl-CoA <=> Pyruvate. 2 Reduced ferredoxin + Acetyl-CoA + CO2 + 2 H+ <=> 2 Oxidized ferredoxin + Pyruvate + CoA (R01196, EC 1.2.7.11). Catalysed by 2-oxoglutarate/2-oxoacid ferredoxin oxidoreductase subunit alpha: 4412656_02870; 2-oxoglutarate/2-oxoacid ferredoxin oxidoreductase subunit beta: 4412656_02869.
Step 2: Pyruvate => Phosphoenolpyruvate. ATP + Pyruvate + H2O <=> AMP + Phosphoenolpyruvate + Orthophosphate (R00199, EC 2.7.9.2). Catalysed by pyruvate, water dikinase: ppsA_6 (4412656_03556). Alternatively: ATP + Pyruvate + Orthophosphate <=> AMP + Phosphoenolpyruvate + Diphosphate (R00206, EC 2.7.9.1). Catalysed by pyruvate, orthophosphate dikinase: ppdK (4412656_00706).
Step 3: Phosphoenolpyruvate => Oxaloacetate. Orthophosphate + Oxaloacetate <=> H2O + Phosphoenolpyruvate + CO2 (R00345, EC 4.1.1.31). Catalysed by phosphoenolpyruvate carboxylase: ppc (4412656_02539).
* Alternative to steps 2-3: Pyruvate => Oxaloacetate. ATP + Pyruvate + HCO3- <=> ADP + Orthophosphate + Oxaloacetate (R00344, EC 6.4.1.1). Catalysed by pyruvate carboxylase: cfiB (4412656_01580).
Step 4: Oxaloacetate <=> (S)-Malate. Reaction R00342. No gene is listed for this step.
Step 5: (S)-Malate <=> Fumarate. Reaction R01082 (fumC), as in step 9 of reaction sequence 3.
Step 6: Fumarate <=> Succinate. Reaction R02164 (sdhA_1, sdhA_2, frdB, sdhB, 4412656_01112, 4412656_01111), as in step 8 of reaction sequence 3.
Step 7: Succinate <=> Succinyl-CoA. Reaction R00405 (sucD, sucC), as in step 7 of reaction sequence 3.
Step 8: Succinyl-CoA <=> 2-Oxoglutarate. Reaction R01197 (4412656_02870, 4412656_02869), as in the alternative to steps 4-5 of reaction sequence 3.
Step 9: 2-Oxoglutarate <=> Isocitrate. Reaction R00267 (icd2), as in step 3 of reaction sequence 3.
Step 10: Isocitrate => cis-Aconitate. Reaction R01900 (acnA), as in step 2 of reaction sequence 3.
Step 11: cis-Aconitate => Citrate. Reaction R01325 (acnA), as in step 2 of reaction sequence 3.
Step 12: Citrate => (3S)-Citryl-CoA. Reaction R01322. No gene is listed for this step.
Step 13: (3S)-Citryl-CoA => Oxaloacetate + Acetyl-CoA. Reaction R00354. No gene is listed for this step.

Reaction sequence 11 (genes listed for only part of it)
Step 1: Oxaloacetate + Propanoyl-CoA <=> 2-Methylcitrate. Reaction R00931. No gene is listed for this step.
Step 2: 2-Methylcitrate => 2-Methyl-trans-aconitate. Reaction R11263. No gene is listed for this step.
Step 3: 2-Methyl-trans-aconitate => (Z)-But-2-ene-1,2,3-tricarboxylate. Reaction R11264. No gene is listed for this step.
* Alternative to steps 2-3: 2-Methylcitrate => (Z)-But-2-ene-1,2,3-tricarboxylate. 2-Methylcitrate <=> (Z)-But-2-ene-1,2,3-tricarboxylate + H2O (R04424, EC 4.2.1.79). Catalysed by 2-methylcitrate dehydratase: prpD (4412656_00838).
Step 4: (Z)-But-2-ene-1,2,3-tricarboxylate <=> (2S,3R)-3-Hydroxybutane-1,2,3-tricarboxylate. (2S,3R)-3-Hydroxybutane-1,2,3-tricarboxylate <=> (Z)-But-2-ene-1,2,3-tricarboxylate + H2O (R04425, EC 4.2.1.99). Catalysed by aconitate hydratase A / 2-methylisocitrate dehydratase: acnA.
Step 5: (2S,3R)-3-Hydroxybutane-1,2,3-tricarboxylate <=> Succinate. (2S,3R)-3-Hydroxybutane-1,2,3-tricarboxylate <=> Pyruvate + Succinate (R00409, EC 4.1.3.30). Catalysed by isocitrate/methylisocitrate lyase: aceA (4412656_00565), icl (4412656_02358).
Step 6: Succinate <=> Fumarate. Reaction R02164 (sdhA_1, sdhA_2, frdB, sdhB, 4412656_01112, 4412656_01111), as in step 8 of reaction sequence 3.
Step 7: Fumarate <=> (S)-Malate. Reaction R01082 (fumC), as in step 9 of reaction sequence 3.
Step 8: (S)-Malate => Oxaloacetate. Reaction R00361 (mqo), as in step 10 of reaction sequence 3.

Reaction sequence 12 (genes listed for only part of it)
Step 1: Acetyl-CoA + Oxaloacetate <=> Citrate. Reaction R00351 (gltA2, citA), as in step 1 of reaction sequence 3.
Step 2: Citrate => cis-Aconitate. Reaction R01325 (acnA), as in step 2 of reaction sequence 3.
Step 3: cis-Aconitate => Isocitrate. Reaction R01900 (acnA), as in step 2 of reaction sequence 3.
Step 4: Isocitrate => Glyoxylate. Isocitrate <=> Succinate + Glyoxylate (R00479, EC 4.1.3.1). Catalysed by isocitrate/methylisocitrate lyase: aceA, icl.
Step 5: Acetyl-CoA + Glyoxylate <=> (S)-Malate. (S)-Malate + CoA <=> Acetyl-CoA + H2O + Glyoxylate (R00472, EC 2.3.3.9). Catalysed by malate synthase: glcB (4412656_02251).
Step 6: (S)-Malate <=> Oxaloacetate. Reaction R00342. No gene is listed for this step.

Further reactions
* Acetyl-CoA => Malonyl-CoA. ATP + Acetyl-CoA + HCO3- <=> ADP + Orthophosphate + Malonyl-CoA (R00742, EC 6.4.1.2). Catalysed by acetyl-CoA carboxylase, biotin carboxylase subunit: accC_1 (4412656_00708); acetyl-CoA carboxylase biotin carboxyl carrier protein: accB (4412656_00707), 4412656_01227; acetyl-CoA/propionyl-CoA/long-chain acyl-CoA carboxylase, biotin carboxylase, biotin carboxyl carrier protein: accC_2; acetyl-CoA/propionyl-CoA carboxylase carboxyl transferase subunit: accD6.
* 3-Hydroxypropionyl-CoA => Propenoyl-CoA. 3-Hydroxypropionyl-CoA <=> Propenoyl-CoA + H2O (R03045, EC 4.2.1.17). Catalysed by 3-hydroxyacyl-CoA dehydrogenase / enoyl-CoA hydratase / 3-hydroxybutyryl-CoA epimerase: fadJ (4412656_03894).
* 2-Methylfumaryl-CoA <=> 3-Methylfumaryl-CoA (R09283, EC 5.4.1.3). Catalysed by 2-methylfumaryl-CoA isomerase: frc_7 (4412656_01628).
* Crotonoyl-CoA <=> (S)-3-Hydroxybutanoyl-CoA. (S)-3-Hydroxybutanoyl-CoA <=> Crotonoyl-CoA + H2O (R03026, EC 4.2.1.17). Catalysed by 3-hydroxyacyl-CoA dehydrogenase / enoyl-CoA hydratase / 3-hydroxybutyryl-CoA epimerase: fadJ.
* (S)-3-Hydroxybutanoyl-CoA <=> Acetoacetyl-CoA. (S)-3-Hydroxybutanoyl-CoA + NAD+ <=> Acetoacetyl-CoA + NADH + H+ (R01975, EC 1.1.1.35). Catalysed by 3-hydroxyacyl-CoA dehydrogenase / enoyl-CoA hydratase / 3-hydroxybutyryl-CoA epimerase: fadJ.
* Acetoacetyl-CoA <=> Acetyl-CoA. 2 Acetyl-CoA <=> CoA + Acetoacetyl-CoA (R00238, EC 2.3.1.9). Catalysed by acetyl-CoA C-acetyltransferase: fadI (4412656_00259), 4412656_00401, 4412656_00403, thlA_1 (4412656_01414), phbA (4412656_01426), 4412656_02282, pcaF_1 (4412656_03009), thlA_2 (4412656_03112), 4412656_03154, pcaF_2 (4412656_03199), pcaF_3 (4412656_03246), pcaF_4 (4412656_03468), 4412656_03500, thlA_3 (4412656_03587), 4412656_03772, fadA_4 (4412656_03895), 4412656_04040.
* (2S)-Ethylmalonyl-CoA <=> (2R)-Ethylmalonyl-CoA (R09979, EC 5.1.99.1). Catalysed by methylmalonyl-CoA/ethylmalonyl-CoA epimerase: 4412656_03155.
* Hydrogen peroxide => Oxygen. 2 Hydrogen peroxide <=> Oxygen + 2 H2O (R00009, EC 1.11.1.6). Catalysed by catalase: katA (4412656_04312), katE (4412656_04451).
* Glycine => L-Serine. 5,10-Methylenetetrahydrofolate + Glycine + H2O <=> Tetrahydrofolate + L-Serine (R00945, EC 2.1.2.1). Catalysed by glycine hydroxymethyltransferase: glyA (4412656_03567).
* (S)-Malate <=> Pyruvate. (S)-Malate + NAD+ <=> Pyruvate + CO2 + NADH + H+ (R00214, EC 1.1.1.38). Catalysed by malate dehydrogenase (oxaloacetate-decarboxylating): maeB (4412656_03359).
* 5,10-Methylenetetrahydromethanopterin => 5-Methyl-5,6,7,8-tetrahydromethanopterin. 5,10-Methylenetetrahydromethanopterin + Reduced coenzyme F420 <=> 5-Methyl-5,6,7,8-tetrahydromethanopterin + Coenzyme F420 (R04464, EC 1.5.98.2). Catalysed by 5,10-methylenetetrahydromethanopterin reductase: 4412656_00262, fgd1_4 (4412656_03260).
* Acetate => Acetyl-CoA. ATP + Acetate + CoA <=> AMP + Diphosphate + Acetyl-CoA (R00235, EC 6.2.1.1). Catalysed by acetyl-CoA synthetase: acs (4412656_04267).
* 10-Formyltetrahydrofolate => 5,10-Methenyltetrahydrofolate. 5,10-Methenyltetrahydrofolate + H2O <=> 10-Formyltetrahydrofolate + H+ (R01655, EC 3.5.4.9). Catalysed by methylenetetrahydrofolate dehydrogenase (NADP+) / methenyltetrahydrofolate cyclohydrolase: folD (4412656_01091).
* 5,10-Methenyltetrahydrofolate => 5,10-Methylenetetrahydrofolate. 5,10-Methylenetetrahydrofolate + NADP+ <=> 5,10-Methenyltetrahydrofolate + NADPH (R01220, EC 1.5.1.5). Catalysed by methylenetetrahydrofolate dehydrogenase (NADP+) / methenyltetrahydrofolate cyclohydrolase: folD.
* Propanoyl-CoA => Propenoyl-CoA. Propanoyl-CoA + Oxygen <=> Propenoyl-CoA + Hydrogen peroxide (R12356, EC 1.3.3.6). Catalysed by acyl-CoA oxidase: 4412656_01736.
* 3-Oxopropanoate => Acetyl-CoA. 3-Oxopropanoate + CoA + NAD+ <=> Acetyl-CoA + CO2 + NADH + H+ (R00705, EC 1.2.1.18, 1.2.1.27). Catalysed by malonate-semialdehyde dehydrogenase (acetylating) / methylmalonate-semialdehyde dehydrogenase: mmsA (4412656_00993).
* 3-Oxopropanoate => Acetyl-CoA. 3-Oxopropanoate + CoA + NADP+ <=> Acetyl-CoA + CO2 + NADPH + H+ (R00706, EC 1.2.1.18). Catalysed by malonate-semialdehyde dehydrogenase (acetylating) / methylmalonate-semialdehyde dehydrogenase: mmsA.
* D-Ribose 5-phosphate <=> 5-Phospho-alpha-D-ribose 1-diphosphate. ATP + D-Ribose 5-phosphate <=> AMP + 5-Phospho-alpha-D-ribose 1-diphosphate (R01049, EC 2.7.6.1). Catalysed by ribose-phosphate pyrophosphokinase: prs (4412656_03637).
* Pyruvate => Acetyl-CoA. Pyruvate + CoA + NAD+ <=> Acetyl-CoA + CO2 + NADH + H+ (R00209, EC 1.2.1.104). Catalysed by pyruvate dehydrogenase E1 component: aceE_1 (4412656_01073), aceE_2 (4412656_01790); dihydrolipoyl dehydrogenase: lpd; pyruvate dehydrogenase E2 component (dihydrolipoyllysine-residue acetyltransferase): dlaT (4412656_01823).
* Butanoyl-CoA => Crotonoyl-CoA. Butanoyl-CoA + FAD <=> FADH2 + Crotonoyl-CoA (R01175, EC 1.3.3.6). Catalysed by acyl-CoA oxidase: 4412656_01736.
* (S)-3-Hydroxybutanoyl-CoA <=> Acetoacetyl-CoA. (S)-3-Hydroxybutanoyl-CoA + NADP+ <=> Acetoacetyl-CoA + NADPH + H+ (R01976, EC 1.1.1.157). Catalysed by 3-hydroxybutyryl-CoA dehydrogenase: fadB2 (4412656_00566).
* 2-Oxoglutarate => Succinyl-CoA. 2-Oxoglutarate + CoA + NAD+ <=> Succinyl-CoA + CO2 + NADH + H+ (R08549, EC 1.2.1.105). Catalysed by dihydrolipoyl dehydrogenase: lpd; multifunctional 2-oxoglutarate metabolism enzyme: kgd.
* alpha-D-Glucose 6-phosphate <=> beta-D-Fructose 6-phosphate (R02740, EC 5.3.1.9). Catalysed by glucose-6-phosphate isomerase: pgi_1, pgi_2.
* L-Serine => Ammonia + Pyruvate. L-Serine <=> Pyruvate + Ammonia (R00220, EC 4.3.1.19). Catalysed by threonine dehydratase: ilvA (4412656_02005).
* D-Gluconic acid => 6-Phospho-D-gluconate. ATP + D-Gluconic acid <=> ADP + 6-Phospho-D-gluconate (R01737, EC 2.7.1.12). Catalysed by gluconokinase: gntK (4412656_02427).
* Formaldehyde => Formate. S-(Hydroxymethyl)glutathione + NAD+ <=> S-Formylglutathione + NADH + H+ (R06983, EC 1.1.1.284). Catalysed by S-(hydroxymethyl)glutathione dehydrogenase / alcohol dehydrogenase: xylB_2 (4412656_00173), adhB (4412656_03991).
* Links beta-D-Glucose and D-Glucono-1,5-lactone. beta-D-Glucose + NAD+ <=> D-Glucono-1,5-lactone + NADH + H+ (R01520, EC 1.1.1.47). Catalysed by glucose 1-dehydrogenase: fabG_14 (4412656_02890).
* D-Glucono-1,5-lactone => D-Gluconic acid. D-Glucono-1,5-lactone + H2O <=> D-Gluconic acid (R01519, EC 3.1.1.17). Catalysed by gluconolactonase: 4412656_03729.
* Links beta-D-Glucose and D-Glucono-1,5-lactone. beta-D-Glucose + NADP+ <=> D-Glucono-1,5-lactone + NADPH + H+ (R01521, EC 1.1.1.47). Catalysed by glucose 1-dehydrogenase: fabG_14.

Name of this pathway: Carbon metabolism - Mycolicibacterium thermoresistibile
KEGG pathway mthn01200
Class: Pathway map

Modules complete in this genome
* Serine biosynthesis, glycerate-3P => serine (M00020)
* Cysteine biosynthesis, serine => cysteine (M00021)
* Citrate cycle, first carbon oxidation, oxaloacetate => 2-oxoglutarate (M00010)
* Citrate cycle, second carbon oxidation, 2-oxoglutarate => oxaloacetate (M00011)
* Glycolysis, core module involving three-carbon compounds (M00002)
* Pentose phosphate pathway (Pentose phosphate cycle) (M00004)
* PRPP biosynthesis, ribose-5P => PRPP (M00005)
* Pentose phosphate pathway, oxidative phase, glucose-6P => ribulose-5P (M00006)
* Glycolysis (Embden-Meyerhof pathway), glucose => pyruvate (M00001)
* Pentose phosphate pathway, non-oxidative phase, fructose-6P => ribose-5P (M00007)
* Citrate cycle (TCA cycle, Krebs cycle) (M00009)
* Propanoyl-CoA metabolism, propanoyl-CoA => succinyl-CoA (M00741)
* Glycine cleavage system (M00621)
* Phosphate acetyltransferase-acetate kinase pathway, acetyl-CoA => acetate (M00579)
* Pyruvate oxidation, pyruvate => acetyl-CoA (M00307)
